Pyruvate metabolism in Streptococcus mutans TCI 222
Subsystem of AGORA2 Streptococcus mutans TCI 222, a genome-scale metabolic model of Streptococcus mutans TCI 222, version 2.01. It holds 17 reactions and 30 genes.

1. acetate kinase, EC 2.7.2.1
   Acetate + ATP ⇌ Acetyl phosphate + ADP  (cytosol)
   Genes: I6L88_RS00060 or KA9_RS0108585 or WP_002263147.1 or KA9_RS0105765
   MetaNetX MNXR390

2. phosphotransacetylase, EC 2.3.1.8
   Acetyl-CoA + hydrogenphosphate ⇌ Acetyl phosphate + Coenzyme A  (cytosol)
   Genes: KA9_RS0104610 or pta
   MetaNetX MNXR4502

3. acetoin dehydrogenase, EC 1.1.1.5
   (R)-Acetoin + Nicotinamide adenine dinucleotide → Diacetyl + proton + Nicotinamide adenine dinucleotide - reduced  (cytosol)
   Genes: KA9_RS0105865
   MetaNetX MNXR15024

4. (R)-Acetoin racemase
   (R)-Acetoin ⇌ (S)-Acetoin  (cytosol)
   Genes: WP_019317617.1 or KA9_RS0101525

5. alcohol dehydrogenase (glycerol), EC 1.1.1.1
   D-Glyceraldehyde + proton + Nicotinamide adenine dinucleotide - reduced ⇌ Glycerol + Nicotinamide adenine dinucleotide  (cytosol)
   Genes: KA9_RS0100665 or KA9_RS0108160
   MetaNetX MNXR68334

6. S lactate acetaldehyde lyase formate forming
   L-lactate → Acetaldehyde + Formate  (cytosol)
   Genes: KA9_RS0104980

7. acetaldehyde dehydrogenase (acetylating), EC 1.2.1.10
   Acetaldehyde + Coenzyme A + Nicotinamide adenine dinucleotide ⇌ Acetyl-CoA + proton + Nicotinamide adenine dinucleotide - reduced  (cytosol)
   Genes: KA9_RS0100665
   MetaNetX MNXR353

8. Acetyl-CoA:carbon-dioxide ligase (ADP-forming), EC 6.4.1.2
   Acetyl-CoA + Carboxybiotin-carboxyl-carrier protein → Holocarboxylase (biotin covalent bound to Lys residue of apoC) + Malonyl-CoA  (cytosol)
   Genes: KA9_RS0107660 and KA9_RS0107665
   MetaNetX MNXR48676

9. L-Lactate dehydrogenase, irreversible
   2 Ferricytochrome c + L-lactate → 2 Ferrocytochrome C + 2 proton + Pyruvate  (cytosol)
   Genes: I6L88_RS03870 or KA9_RS0104940

10. 2-aceto-2-hydroxybutanoate synthase, EC 2.2.1.6
   2-Oxobutanoate + proton + Pyruvate → (S)-2-Aceto-2-hydroxybutanoate + Carbon dioxide  (cytosol)
   Genes: I6L88_RS07820 or WP_002267190.1
   MetaNetX MNXR76182

11. pyruvate formate lyase, EC 2.3.1.54
   Coenzyme A + Pyruvate → Acetyl-CoA + Formate  (cytosol)
   Genes: (KA9_RS0102170 or KA9_RS0101755) or (KA9_RS0102160 or WP_002264394.1 or KA9_RS0107470)
   MetaNetX MNXR4175

12. L-Lactate dehydrogenase (ubiquinone), EC 1.1.2.3
   L-lactate + Ubiquinone-8 → Pyruvate + Ubiquinol-8  (cytosol)
   Genes: KA9_RS0104940 or I6L88_RS03870
   MetaNetX MNXR55668

13. L-Lactate dehydrogenase (menaquinone), EC 1.1.2.3
   L-lactate + Menaquinone 8 → Menaquinol 8 + Pyruvate  (cytosol)
   Genes: KA9_RS0104940 or I6L88_RS03870
   MetaNetX MNXR69304

14. phosphoenolpyruvate carboxylase, reversible, EC 4.1.1.31
   proton + Oxaloacetate + hydrogenphosphate ⇌ Carbon dioxide + Water + Phosphoenolpyruvate  (cytosol)
   Genes: KA9_RS0103155 or ppc
   MetaNetX MNXR4381

15. Pyrophosphate:acetate phosphotransferase
   Acetate + Diphosphate → Acetyl phosphate + hydrogenphosphate  (cytosol)
   Genes: KA9_RS0101115 or arcC
   MetaNetX MNXR8294

16. Hydroxyacylglutathione Hydrolase, EC 3.1.2.6
   Water + (R)-S-lactoylglutathionate(1-) → Reduced glutathione + proton + D-lactate  (cytosol)
   Genes: KA9_RS0105870
   Rhea 25248; KEGG R01736; MetaNetX MNXR100353

17. Lactoylglutathione Lyase, EC 4.4.1.5
   Reduced glutathione + methylglyoxal → (R)-S-lactoylglutathionate(1-)  (cytosol)
   Genes: WP_002262786.1 or KA9_RS0107055
   Rhea 19072; KEGG R02530; MetaNetX MNXR100355

Genes: KA9_RS0100665, KA9_RS0107660, KA9_RS0107665, I6L88_RS07820, WP_002267190.1, I6L88_RS00060, KA9_RS0108585, WP_002263147.1, KA9_RS0105765, KA9_RS0105865, WP_019317617.1, KA9_RS0101525, KA9_RS0108160, KA9_RS0105870, KA9_RS0104980, WP_002262786.1, KA9_RS0107055, I6L88_RS03870, KA9_RS0104940, KA9_RS0102170, KA9_RS0101755, KA9_RS0102160, WP_002264394.1, KA9_RS0107470, KA9_RS0103155, ppc, KA9_RS0101115, arcC, KA9_RS0104610, pta